MegaModel for ASV00362;seqs=60408;samples=206 from 1 members (ModelSEED/MicrobiomeNotebooks): Valine, leucine, and isoleucine metabolism
Organism: an organism or community that the file does not name
16 reactions and 11 genes.
The model file names no subsystems; reactions are grouped by the subsystem or pathway that their identifiers have in BiGG, VMH, KEGG or MetaCyc, so a group may be only a fragment of its pathway.

1. (R)-2,3-Dihydroxy-3-methylpentanoate:NADP+ oxidoreductase (23DHMPO), EC 1.1.1.86
   (R)-2,3-Dihydroxy-3-methylpentanoate + NADP+ ⇌ (R)-3-Hydroxy-3-methyl-2-oxopentanoate + H+ + NADPH  (cytosol)
   Genes: Guyana_massiliensis_LF_3.RAST.CDS.1137 or Guyana_massiliensis_LF_3.RAST.CDS.929
   MetaNetX MNXR83171

2. (S)-2-Aceto-2-hydroxybutanoate isomerase (2AHBUTI), EC 1.1.1.86, 5.4.99.3
   (S)-2-Aceto-2-hydroxybutanoate ⇌ (R)-3-Hydroxy-3-methyl-2-oxopentanoate  (cytosol)
   Genes: Guyana_massiliensis_LF_3.RAST.CDS.1137 or Guyana_massiliensis_LF_3.RAST.CDS.929
   MetaNetX MNXR76597

3. dihydroxy-acid dehydratase (2,3-dihydroxy-3-methylbutanoate) (DHAD1), EC 4.2.1.9
   (R)-2,3-Dihydroxy-3-methylbutanoate → 3-methyl-2-oxobutanoate + H2O  (cytosol)
   Genes: Guyana_massiliensis_LF_3.RAST.CDS.925
   MetaNetX MNXR68691

4. 3-methyl-2-oxobutanoate synthase (3MOBS), EC 2.3.3.13, 4.1.3.12
   3-Carboxy-3-hydroxy-4-methylpentanoate + CoA + H+ ⇌ 3-methyl-2-oxobutanoate + Acetyl-CoA + H2O  (cytosol)
   Genes: Guyana_massiliensis_LF_3.RAST.CDS.931
   MetaNetX MNXR3135

5. Valine Transaminase (VALTA), EC 2.6.1.42, 2.6.1.6
   L-valine + 2-Oxoglutarate ⇌ 3-methyl-2-oxobutanoate + L-glutamate  (cytosol)
   Genes: Guyana_massiliensis_LF_3.RAST.CDS.1437
   KEGG R01214; MetaNetX MNXR96230

6. Isoleucine Transaminase (ILETA), EC 2.6.1.42
   L-isoleucine + 2-Oxoglutarate ⇌ 3-methyl-2-oxopentanoate + L-glutamate  (cytosol)
   Genes: Guyana_massiliensis_LF_3.RAST.CDS.1437
   Rhea 24804; KEGG R02199; MetaNetX MNXR96228

7. Leucine Transaminase (LEUTA), EC 2.6.1.42, 2.6.1.6, 2.6.1.67
   2-Oxoglutarate + L-leucine ⇌ 4-methyl-2-oxopentanoate + L-glutamate  (cytosol)
   Genes: Guyana_massiliensis_LF_3.RAST.CDS.1437
   Rhea 18324; KEGG R01090; MetaNetX MNXR96229

8. Dihydroxy-acid dehydratase (2,3-dihydroxy-3-methylpentanoate) (DHAD2), EC 4.2.1.9
   (R)-2,3-Dihydroxy-3-methylpentanoate → 3-methyl-2-oxopentanoate + H2O  (cytosol)
   Genes: Guyana_massiliensis_LF_3.RAST.CDS.925
   MetaNetX MNXR79704

9. 3-isopropylmalate dehydrogenase (EC 1.1.1.85) (IPMDr)
   3-Carboxy-2-hydroxy-4-methylpentanoate + NAD+ ⇌ 3-Carboxy-4-methyl-2-oxopentanoate + H+ + NADH  (cytosol)
   Genes: Guyana_massiliensis_LF_3.RAST.CDS.926
   MetaNetX MNXR3132

10. 3-isopropylmalate dehydratase (IPPMIa), EC 4.2.1.33
   3-Carboxy-2-hydroxy-4-methylpentanoate ⇌ 2-Isopropylmaleate + H2O  (cytosol)
   Genes: Guyana_massiliensis_LF_3.RAST.CDS.927 or Guyana_massiliensis_LF_3.RAST.CDS.928 or (Guyana_massiliensis_LF_3.RAST.CDS.928 and Guyana_massiliensis_LF_3.RAST.CDS.927)
   MetaNetX MNXR3134

11. 2-isopropylmalate hydratase (IPPMIb), EC 4.2.1.33
   2-Isopropylmaleate + H2O ⇌ 3-Carboxy-3-hydroxy-4-methylpentanoate  (cytosol)
   Genes: Guyana_massiliensis_LF_3.RAST.CDS.927 or Guyana_massiliensis_LF_3.RAST.CDS.928 or (Guyana_massiliensis_LF_3.RAST.CDS.927 and Guyana_massiliensis_LF_3.RAST.CDS.928)
   MetaNetX MNXR3133

12. ketol-acid reductoisomerase (2,3-dihydroxy-3-methylbutanoate) (KARA1), EC 1.1.1.86
   (R)-2,3-Dihydroxy-3-methylbutanoate + NADP+ ⇌ (S)-2-Acetolactate + H+ + NADPH  (cytosol)
   Genes: Guyana_massiliensis_LF_3.RAST.CDS.929 or Guyana_massiliensis_LF_3.RAST.CDS.1137
   MetaNetX MNXR69294

13. (S)-2-Acetolactate isomerase (ALACI), EC 5.4.99.3, 1.1.1.86
   (S)-2-Acetolactate ⇌ 2-Oxo-3-hydroxyisovalerate  (cytosol)
   Genes: Guyana_massiliensis_LF_3.RAST.CDS.929 or Guyana_massiliensis_LF_3.RAST.CDS.1137
   MetaNetX MNXR74397

14. ketol-acid reductoisomerase (2,3-dihydroxy-3-methylbutanoate) (KARA3), EC 1.1.1.86
   (R)-2,3-Dihydroxy-3-methylbutanoate + NADP+ ⇌ 2-Oxo-3-hydroxyisovalerate + H+ + NADPH  (cytosol)
   Genes: Guyana_massiliensis_LF_3.RAST.CDS.929 or Guyana_massiliensis_LF_3.RAST.CDS.1137
   MetaNetX MNXR74267

15. L-Threonine Deaminase (THRD_L), EC 4.3.1.19
   L-threonine → 2-Oxobutanoate + Ammonium  (cytosol)
   Genes: Guyana_massiliensis_LF_3.RAST.CDS.2307
   KEGG R00996; MetaNetX MNXR104714

16. (S)-2-Aceto-2-hydroxybutanoate pyruvate-lyase (carboxylating) (ACHBPL), EC 2.2.1.6
   2-Oxobutanoate + Hydroxy ethyl Thiamin diphosphate ⇌ Thiamine diphosphate + (S)-2-Aceto-2-hydroxybutanoate  (cytosol)
   Genes: Guyana_massiliensis_LF_3.RAST.CDS.930 and Guyana_massiliensis_LF_3.RAST.CDS.924
   MetaNetX MNXR79679